One subsystem of L_lactis_310 (DriesClose/Validation-PaRMMoSaHN), a genome-scale metabolic model of an organism or community that the file does not name: 5 reactions and 7 genes.

- 2-Oxoglutarate + L-Phenylalanine ⇌ L-Glutamate + Phenylpyruvate in the cytosol. L-Phenylalanine:2-oxoglutarate aminotransferase (EC 2.6.1.1, 2.6.1.57, 2.6.1.27), encoded by MAHDIM_00625 or MAHDIM_01400 or MAHDIM_10410. MetaNetX MNXR102631.
- Pyruvate + L-Phenylalanine ⇌ L-Alanine + Phenylpyruvate in the cytosol. L-phenylalanine:pyruvate aminotransferase (EC 2.6.1.58), no gene assigned. MetaNetX MNXR106646.
- Pyruvate + L-Tyrosine ⇌ L-Alanine + p-hydroxyphenylpyruvate in the cytosol. L-tyrosine:pyruvate aminotransferase (EC 2.6.1.58), no gene assigned.
- NAD + L-Lactate ⇌ H+ + Pyruvate + NADH in the cytosol. (S)-Lactate:NAD+ oxidoreductase (EC 1.1.1.27), encoded by MAHDIM_02510 or MAHDIM_02850 or MAHDIM_06440 or MAHDIM_07580. KEGG R00703; MetaNetX MNXR101040.
- NAD + 3-Mercaptolactate ⇌ H+ + NADH + Mercaptopyruvate in the cytosol. 3-Mercaptolactate:NAD+ oxidoreductase (EC 1.1.1.27), encoded by MAHDIM_02510 or MAHDIM_02850 or MAHDIM_06440 or MAHDIM_07580. KEGG R03104; MetaNetX MNXR107949.

Subsystem: L-histidine degradation V